One subsystem of AGORA2 Escherichia coli KTE224, a genome-scale metabolic model of Escherichia coli KTE224, version 2.01: 16 reactions and 22 genes.

1. ATP:2-deoxy-5-hydroxymethylcytidine-5-diphosphate phosphotransferase
   2-Deoxy-5-hydroxymethylcytidine-5-diphosphate + ATP ⇌ 2-Deoxy-5-hydroxymethylcytidine-5-triphosphate + ADP  (cytosol)
   Genes: WP_000963841.1

2. Cytosine Deaminase, EC 3.5.4.1
   cytosine + H2O + H+ → Ammonium + uracil  (cytosol)
   Genes: WP_001350211.1 or A17M_RS18310

3. Pyrimidine-Nucleoside Phosphorylase (Uracil), EC 2.4.2.2, 2.4.2.3
   phosphate + Uridine ⇌ alpha-D-Ribose 1-phosphate + uracil  (cytosol)
   Genes: WP_000045178.1 or A17M_RS00140

4. dCTP aminohydrolase (dUMP-forming)
   dCTP + 2 H2O → dUMP + Ammonium + Diphosphate  (cytosol)
   Genes: A17M_RS09115 or WP_000553553.1

5. 5-Nucleotidase (dUMP), EC 3.1.3.5, 3.1.3.89
   dUMP + H2O → Deoxyuridine + phosphate  (cytosol)
   Genes: (A17M_RS17700 or A17M_RS22460 or A17M_RS22450 or A17M_RS22465) or A17M_RS06265

6. Dihydropyrimidinase (5, 6-Dihydrouracil), EC 3.5.2.2
   5,6-dihydrouracil + H2O → N-carbamoyl-beta-alaninate + H+  (cytosol)
   Genes: A17M_RS20855 or A17M_RS10070

7. Dihydropyrimidinase (Dihydrothymine), EC 3.5.2.2
   5,6-dihydrothymine + H2O → 3-Ureidoisobutyrate + H+  (cytosol)
   Genes: A17M_RS10070 or A17M_RS20855

8. DUTP Diphosphatase, EC 3.6.1.-, 3.6.1.23, 3.6.1.9
   dUTP + H2O → dUMP + H+ + Diphosphate  (cytosol)
   Genes: (A17M_RS01190 or WP_001546786.1) or (A17M_RS04040 or WP_001305111.1 or WP_000892317.1)

9. 5-Methylcytosine aminohydrolase, EC 3.5.4.1
   5-Methylcytosine + H2O + H+ → Ammonium + Thymine  (cytosol)
   Genes: WP_001350211.1 or A17M_RS18310

10. Thymidine Phosphorylase, EC 2.4.2.2, 2.4.2.4
   phosphate + Thymidine ⇌ 2-Deoxy-D-ribose 1-phosphate + Thymine  (cytosol)
   Genes: A17M_RS24005 or WP_000477811.1

11. 5-Nucleotidase (UMP), EC 3.1.3.5
   H2O + UMP → phosphate + Uridine  (cytosol)
   Genes: A17M_RS22450 or A17M_RS22460 or A17M_RS17700 or A17M_RS22465

12. 5-Nucleotidase (dCMP), EC 3.1.3.5, 3.1.3.89
   dCMP + H2O → Deoxycytidine + phosphate  (cytosol)
   Genes: A17M_RS17700 or A17M_RS22460 or A17M_RS22450 or A17M_RS22465

13. Deoxycytidine Deaminase, EC 3.5.4.5
   Deoxycytidine + H2O + H+ → Deoxyuridine + Ammonium  (cytosol)
   Genes: (WP_000553553.1 or A17M_RS09115) or A17M_RS17465

14. 5-Nucleotidase (CMP), EC 3.1.3.5, 3.1.3.91
   CMP + H2O → Cytidine + phosphate  (cytosol)
   Genes: A17M_RS22465 or A17M_RS17700 or A17M_RS22460 or A17M_RS22450

15. Cytidine Deaminase, EC 3.5.4.5
   Cytidine + H2O + H+ → Ammonium + Uridine  (cytosol)
   Genes: (WP_000553553.1 or A17M_RS09115) or A17M_RS17465

16. 5-Nucleotidase (dTMP), EC 3.1.3.35, 3.1.3.5, 3.1.3.89
   dTMP + H2O → phosphate + Thymidine  (cytosol)
   Genes: A17M_RS22450 or A17M_RS22460 or A17M_RS17700 or A17M_RS22465

Genes: WP_000963841.1, WP_001350211.1, A17M_RS18310, WP_000553553.1, A17M_RS09115, A17M_RS17465, A17M_RS20855, A17M_RS10070, A17M_RS01190, WP_001546786.1, A17M_RS04040, WP_001305111.1, WP_000892317.1, A17M_RS17700, A17M_RS22460, A17M_RS22450, A17M_RS22465, A17M_RS06265, WP_000045178.1, A17M_RS00140, A17M_RS24005, WP_000477811.1

Subsystem: Pyrimidine catabolism